One subsystem of 664662.50 (emmamglass/PATHGENN), a genome-scale metabolic model of Borreliella bavariensis: 18 reactions and 19 genes.
The model file names no subsystems; reactions are grouped by the subsystem or pathway that their identifiers have in BiGG, VMH, KEGG or MetaCyc, so a group may be only a fragment of its pathway.
Identifiers like bga:BG0117 are KEGG genes, often of other species, which seem to stand in for this genome's matching genes.

- Protein N-pros-phosphohistidine + ALPHA-D-GLUCOSE ⇌ Protein histidine + 6-O-phosphonato-alpha-D-glucopyranose in the cytosol. Protein-N(pai)-phosphohistidine:sugar N(pai)-phosphotransferase (EC 2.7.1.69), encoded by bga:BG0117 or bga:BG0668 or bga:BGB26 or bga:BG0569.
- Salicin + Protein N-pros-phosphohistidine ⇌ Salicin-6P + Protein histidine in the cytosol. Protein-N(pai)-phosphohistidine:sugar N(pai)-phosphotransferase (EC 2.7.1.69), encoded by bga:BG0569.
- Ursin + Protein N-pros-phosphohistidine ⇌ Arbutin-6P + Protein histidine in the cytosol. Protein-N(pai)-phosphohistidine:sugar N(pai)-phosphotransferase (EC 2.7.1.69), encoded by bga:BG0569.
- 6-O-phosphonato-alpha-D-glucopyranose ⇌ 6-O-phosphonato-beta-D-fructofuranose in the cytosol. RXN-6182 (EC 5.3.1.9), encoded by bga:BG0752 or bcw:Q7M_741.
- ATP + 6-O-phosphonato-beta-D-fructofuranose ⇌ 1,6-di-O-phosphonato-beta-D-fructofuranose + ADP + H+ in the cytosol. 6-phosphofructokinase (EC 2.7.1.11), encoded by bga:BG0749.
- 1,6-di-O-phosphonato-beta-D-fructofuranose ⇌ Glycerone-phosphate + Glyceraldehyde3-phosphate in the cytosol. 1,6-Diphosphofructose aldolase (EC 4.1.2.13), encoded by bga:BG0453.
- Glyceraldehyde3-phosphate ⇌ Glycerone-phosphate in the cytosol. Triosephosphate Isomerase (EC 5.3.1.1), encoded by bga:BG0054.
- NAD + Phosphate + Glyceraldehyde3-phosphate ⇌ 1,3-Bisphospho-D-glycerate + NADH + H+ in the cytosol. 3-phosphoglyceraldehyde dehydrogenase (EC 1.2.1.12, 1.2.1.59), encoded by bga:BG0056.
- ATP + 3-Phosphoglycerate ⇌ ADP + 1,3-Bisphospho-D-glycerate in the cytosol. 3-PGK (EC 2.7.2.3), encoded by bga:BG0055.
- ATP + ALPHA-D-GLUCOSE ⇌ ADP + H+ + 6-O-phosphonato-alpha-D-glucopyranose in the cytosol. ATP:alpha-D-glucose 6-phosphotransferase (EC 2.7.1.1, 2.7.1.2), encoded by plw:D5F53_09795 or bce:BC0441.
- beta-D-Glucose + ATP ⇌ ADP + H+ + beta-D-Glucose 6-phosphate in the cytosol. Glucokinase (EC 2.7.1.1, 2.7.1.2), encoded by plw:D5F53_09795 or bce:BC0441.
- D-glucose-6-phosphate ⇌ beta-D-Glucose 6-phosphate in the cytosol. Glucose-6-Phosphate Isomerase (EC 5.1.3.15, 5.3.1.9), encoded by bga:BG0752 or bcw:Q7M_741.
- beta-D-Glucose 6-phosphate ⇌ D-fructose-6-phosphate in the cytosol. Glucose-6-Phosphate Isomerase (EC 5.3.1.9), encoded by bga:BG0752 or bcw:Q7M_741.
- Glucose-1-phosphate ⇌ D-glucose-6-phosphate in the cytosol. Phosphoglucomutase (EC 5.4.2.2, 5.4.2.5), encoded by bga:BG0004 or scou:SCORR_v1c07590.
- 3-Phosphoglycerate ⇌ 2-Phospho-D-glycerate in the cytosol. 2-Phospho-D-glycerate 2,3-phosphomutase (EC 5.4.2.1, 5.4.2.11, 5.4.2.12), encoded by bga:BG0681.
- 2-Phospho-D-glycerate ⇌ H2O + Phosphoenolpyruvate in the cytosol. 14-3-2-protein (EC 4.2.1.11), encoded by bga:BG0338.
- ADP + Phosphoenolpyruvate + H+ ⇌ ATP + Pyruvate in the cytosol. ATP:pyruvate 2-O-phosphotransferase (EC 2.7.1.40), encoded by bga:BG0349.
- L-Lactate + NAD ⇌ NADH + Pyruvate + H+ in the cytosol. (S)-Lactate:NAD+ oxidoreductase (EC 1.1.1.27), encoded by bga:BG0088.

Subsystem: Glycolysis / Gluconeogenesis